One subsystem of AGORA2 Escherichia coli KTE70, a genome-scale metabolic model of Escherichia coli KTE70, version 2.01: 33 reactions and 41 genes.

- 3-hydroxycinnamic acid + H+ + NADH + O2 → 2,3-dihydroxicinnamic acid + H2O + NAD+ in the cytosol. 3-hydroxycinnamate hydroxylase (EC 1.14.13.-), encoded by A1UC_RS23030.
- 2,3-dihydroxicinnamic acid + O2 → H+ + 2-hydroxy-6-ketononatrienedioate in the cytosol. 2,3-dihydroxycinnamate 1,2-dioxygenase (EC 1.13.11.16), encoded by A1UC_RS23025.
- H2O + 2-hydroxy-6-ketononatrienedioate → Fumarate + H+ + 2-Oxopent-4-enoate in the cytosol. 2-hydroxy-6-ketononotrienedioate hydrolase (EC 3.7.1.14), encoded by A1UC_RS23020.
- H2O + 2-Oxopent-4-enoate → 4-Hydroxy-2-oxopentanoate in the cytosol. 2-oxopent-4-enoate hydratase (EC 4.2.1.80), encoded by WP_000160731.1 or A1UC_RS23015.
- 4-Hydroxy-2-oxopentanoate → Acetaldehyde + Pyruvate in the cytosol. 4-hydroxy-2-oxopentanoate aldolase (EC 4.1.3.39), encoded by (WP_001013507.1 or A1UC_RS23005) or (WP_001013507.1 or A1UC_RS23005).
- 3-(3-hydroxy-phenyl)propionate + H+ + NADH + O2 → 3-(2,3-Dihydroxyphenyl)propanoate + H2O + NAD+ in the cytosol. 3-(3-hydroxy-phenyl)propionate hydroxylase (EC 1.14.13.-), encoded by A1UC_RS23030.
- 3-(2,3-Dihydroxyphenyl)propanoate + O2 → H+ + 2-Hydroxy-6-oxonona-2,4-diene-1,9-dioate in the cytosol. 2,3-dihydroxypheylpropionate 1,2-dioxygenase (EC 1.13.11.16), encoded by A1UC_RS23025.
- H2O + 2-Hydroxy-6-oxonona-2,4-diene-1,9-dioate → H+ + 2-Oxopent-4-enoate + Succinate in the cytosol. 2-hydroxy-6-ketonona-2,4-dienedioic acid hydrolase (EC 3.7.1.-), encoded by A1UC_RS23020.
- trans-Cinnamate + H+ + NADH + O2 → cis-3-(3-carboxyethenyl)-3,5-cyclohexadiene-1,2-diol + NAD+ in the cytosol. Cinnamate dioxygenase (EC 1.14.12.19, 1.14.12.-), encoded by A1UC_RS14460 or A1UC_RS14455.
- cis-3-(3-carboxyethenyl)-3,5-cyclohexadiene-1,2-diol + NAD+ → 2,3-dihydroxicinnamic acid + H+ + NADH in the cytosol. 2,3-dihydroxycinnamate dehydrogenase (EC 1.3.1.87), encoded by A1UC_RS14445.
- D-Erythrose 4-phosphate + H2O + Phosphoenolpyruvate → 2-Dehydro-3-deoxy-D-arabino-heptonate 7-phosphate + phosphate in the cytosol. 3-deoxy-D-arabino-heptulosonate 7-phosphate synthetase (EC 4.1.2.15), encoded by unknown gene and (A1UC_RS02705 or A1UC_RS20950 or A1UC_RS14155) and unknown gene.
- 2-Dehydro-3-deoxy-D-arabino-heptonate 7-phosphate → 3-Dehydroquinate + phosphate in the cytosol. 3-dehydroquinate synthase (EC 4.2.3.4), encoded by A1UC_RS09980 or WP_000439850.1.
- 3-Dehydroquinate → 3-Dehydroshikimate + H2O in the cytosol. 3-dehydroquinate dehydratase, irreversible (EC 4.2.1.10), encoded by A1UC_RS02780.
- 3-Dehydroshikimate + H+ + NADPH ⇌ NADP+ + Shikimate in the cytosol. shikimate dehydrogenase (EC 1.1.1.25), encoded by A1UC_RS10425 or A1UC_RS02785 or (WP_016240937.1 or WP_000038461.1) or A1UC_RS06555 or WP_000451225.1 or WP_000383469.1.
- NAD+ + Shikimate ⇌ 3-Dehydroshikimate + H+ + NADH in the cytosol. shikimate:NAD+ 3-oxidoreductase, encoded by WP_000383469.1.
- ATP + Shikimate → ADP + H+ + Shikimate 5-phosphate in the cytosol. shikimate kinase (EC 2.7.1.71), encoded by 1182677.3.4267_1.peg or 1182677.3.540_3.peg.
- Phosphoenolpyruvate + Shikimate 5-phosphate ⇌ 5-O-(1-Carboxyvinyl)-3-phosphoshikimate + phosphate in the cytosol. 3-phosphoshikimate 1-carboxyvinyltransferase (EC 2.5.1.19), encoded by 1182677.3.2808.peg.
- 5-O-(1-Carboxyvinyl)-3-phosphoshikimate → chorismate + phosphate in the cytosol. chorismate synthase (EC 4.2.3.5), encoded by 1182677.3.3067_9.peg.
- chorismate → Prephenate in the cytosol. chorismate mutase (EC 5.4.99.5), encoded by 1182677.3.3331_10_13.peg or 1182677.3.3332_10_23.peg.
- L-Arogenate + 2-Oxoglutarate ⇌ L-glutamate + Prephenate in the cytosol. L-arogenate aminotransferase, encoded by WP_032142886.1 or A1UC_RS11460.
- 2-Oxoglutarate + L-phenylalanine ⇌ L-glutamate + keto-phenylpyruvate in the cytosol. Phenylalanine Transaminase (EC 2.6.1.1, 2.6.1.42, 2.6.1.5, 2.6.1.57, 2.6.1.58, 2.6.1.9), encoded by 1182677.3.1356_21.peg or 1182677.3.2339_20.peg or 1182677.3.2787_21.peg or 1182677.3.3390_21.peg or 1182677.3.5030_16.peg.
- O2 + keto-phenylpyruvate → 2-Hydroxyphenylacetate + CO2 in the cytosol. Phenylpyruvate:Oxygen Oxidoreductase (Hydroxylating, Decarboxylating) (EC 1.13.11.27), encoded by A1UC_RS05325 or A1UC_RS05325.
- L-Arogenate + Oxaloacetate ⇌ L-aspartate + Prephenate in the cytosol. L-arogenate:2-oxoglutarate aminotransferase (EC 2.6.1.57), encoded by 1182677.3.1356_21.peg or 1182677.3.2339_20.peg or 1182677.3.2787_21.peg or 1182677.3.3390_21.peg or 1182677.3.5030_16.peg.
- H+ + Prephenate → CO2 + H2O + keto-phenylpyruvate in the cytosol. prephenate dehydratase (EC 4.2.1.51), encoded by 1182677.3.3331_10_13.peg.
- NADP+ + Quinate ⇌ 3-Dehydroquinate + H+ + NADPH in the cytosol. L-quinate:NADP+ 3-oxidoreductase, encoded by WP_000383469.1.
- NAD+ + Quinate ⇌ 3-Dehydroquinate + H+ + NADH in the cytosol. Quinate:NAD+ 5-oxidoreductase, encoded by WP_000383469.1.
- H+ + Melilotate + NADH + O2 → 3-(2,3-Dihydroxyphenyl)propanoate + H2O + NAD+ in the cytosol. Melilotate 3-monooxygenase (EC 1.14.13.4), encoded by A1UC_RS23030.
- ATP + CoA + phenylacetate → AMP + phenylacetyl-CoA(4-) + Diphosphate in the cytosol. Phenylacetate Coenzyme A Ligase (EC 6.2.1.30), no gene assigned.
- H2O + O2 + phenylacetyl-CoA(4-) → cis-dihydrodiol derivative of phenylacetyl-CoA in the cytosol. predicted multicomponent oxygenase/reductase subunit for phenylacetic acid degradation (EC 1.14.13.149), no gene assigned.
- CoA + cis-dihydrodiol derivative of phenylacetyl-CoA + H2O → Acetyl-CoA + 3-hydroxyadipyl-CoA in the cytosol. Beta-ketoadipyl-CoA thiolase (EC 2.3.1.16), no gene assigned.
- H+ + L-phenylalanine → CO2 + 2-phenylethanamine in the cytosol. L-Phenylalanine Carboxy-Lyase (EC 4.1.1.28, 4.1.1.53), encoded by WP_001005579.1 or A1UC_RS06855.
- H+ + NADH + O2 + Phenylpropanoate → cis-3-(3-carboxyethyl)-3,5-cyclohexadiene-1,2-diol + NAD+ in the cytosol. Phenylpropanoate Dioxygenase (EC 1.14.12.19), encoded by A1UC_RS14460 or A1UC_RS14455 or (A1UC_RS14440 and A1UC_RS14450).
- cis-3-(3-carboxyethyl)-3,5-cyclohexadiene-1,2-diol + NAD+ → 3-(2,3-Dihydroxyphenyl)propanoate + H+ + NADH in the cytosol. 2,3-dihydroxyphenylpropionate dehydrogenase (EC 1.3.1.87), encoded by A1UC_RS14445.

Genes: A1UC_RS23030, 1182677.3.3331_10_13.peg, 1182677.3.3332_10_23.peg, 1182677.3.3067_9.peg, A1UC_RS14460, A1UC_RS14455, A1UC_RS02705, A1UC_RS20950, A1UC_RS14155, A1UC_RS14445, A1UC_RS23025, A1UC_RS09980, WP_000439850.1, A1UC_RS02780, A1UC_RS23020, WP_001013507.1, A1UC_RS23005, WP_032142886.1, A1UC_RS11460, 1182677.3.1356_21.peg, 1182677.3.2339_20.peg, 1182677.3.2787_21.peg, 1182677.3.3390_21.peg, 1182677.3.5030_16.peg, WP_000160731.1, A1UC_RS23015, WP_001005579.1, A1UC_RS06855, A1UC_RS05325, A1UC_RS14440, A1UC_RS14450, 1182677.3.2808.peg, WP_000383469.1, A1UC_RS10425, A1UC_RS02785, WP_016240937.1, WP_000038461.1, A1UC_RS06555, WP_000451225.1, 1182677.3.4267_1.peg, 1182677.3.540_3.peg

Subsystem: Phenylalanine metabolism